NAD Metabolism in Photobacterium damselae subsp damselae KC Na 1
Subsystem of EMBL GEMs Photobacterium damselae subsp damselae KC Na 1, a genome-scale metabolic model of Photobacterium damselae subsp damselae KC Na 1. It holds 3 reactions and 1 gene.
The model file names no subsystems; reactions are grouped by the subsystem or pathway that their identifiers have in BiGG, VMH, KEGG or MetaCyc, so a group may be only a fragment of its pathway.

1. Nicotinamide ribonucleotide phosphohydrolase, EC 3.1.3.5
   H2O + NMN → Phosphate + N Ribosylnicotinamide C11H15N2O5  (cytosol)
   Genes: WP_086366633.1

2. Nucleotide phosphatase, EC 2.4.2.1
   H+ + Nicotinate + Alpha-D-Ribose 1-phosphate → Phosphate + Nicotinate D-ribonucleoside  (cytosol)

3. Nicotinate D-ribonucleotide synthase (ATP), EC 2.7.1.173
   ATP + Nicotinate D-ribonucleoside → ADP + H+ + Nicotinate D-ribonucleotide  (cytosol)
   Genes: WP_086366633.1